# Cysteine and methionine metabolism - Lactiplantibacillus plantarum 16
KEGG pathway lpz00270
Organism: Lactiplantibacillus plantarum 16 (Prokaryotes > Bacteria > Bacilli > Lactiplantibacillus)
The steps and any description are KEGG's general ones. This genome's genes are matched to them by orthology.
Class: Metabolism > Amino acid metabolism

Methionine biosynthesis, aspartate => homoserine => methionine (module M00017, complete in this genome):
1) L-Aspartate => 4-Phospho-L-aspartate. ATP + L-Aspartate <=> ADP + 4-Phospho-L-aspartate (R00480, EC 2.7.2.4). Catalysed by aspartate kinase: Lp16_1814, Lp16_0796.
2) 4-Phospho-L-aspartate => L-Aspartate 4-semialdehyde. L-Aspartate 4-semialdehyde + Orthophosphate + NADP+ <=> 4-Phospho-L-aspartate + NADPH + H+ (R02291, EC 1.2.1.11). Catalysed by aspartate-semialdehyde dehydrogenase: Lp16_2041.
3) L-Aspartate 4-semialdehyde <=> L-Homoserine. L-Homoserine + NAD+ <=> L-Aspartate 4-semialdehyde + NADH + H+ (R01773, EC 1.1.1.3). Catalysed by homoserine dehydrogenase: Lp16_0500, Lp16_2014. Alternatively: L-Homoserine + NADP+ <=> L-Aspartate 4-semialdehyde + NADPH + H+ (R01775, EC 1.1.1.3). Catalysed by homoserine dehydrogenase: Lp16_0500, Lp16_2014.
4) L-Homoserine <=> O-Succinyl-L-homoserine. Succinyl-CoA + L-Homoserine <=> CoA + O-Succinyl-L-homoserine (R01777, EC 2.3.1.46). Catalysed by homoserine O-succinyltransferase/O-acetyltransferase: Lp16_2016.
5) O-Succinyl-L-homoserine => L-Cystathionine. O-Succinyl-L-homoserine + L-Cysteine <=> L-Cystathionine + Succinate (R03260, EC 2.5.1.48). Catalysed by cystathionine gamma-synthase: Lp16_2079.
6) From the product of step 3: L-Homoserine => O-Phospho-L-homoserine. ATP + L-Homoserine <=> ADP + O-Phospho-L-homoserine (R01771, EC 2.7.1.39). Catalysed by homoserine kinase: Lp16_0501.
7) O-Phospho-L-homoserine => L-Cystathionine. Reaction R13363. No gene is listed for this step.
8) L-Cystathionine => L-Homocysteine. L-Cystathionine + H2O <=> L-Homocysteine + Ammonia + Pyruvate (R01286, EC 4.4.1.13). Catalysed by cysteine-S-conjugate beta-lyase: Lp16_0225; cysteine-S-conjugate beta-lyase: Lp16_2168, Lp16_2276.
9) L-Homocysteine => L-Methionine. 5-Methyltetrahydrofolate + L-Homocysteine <=> Tetrahydrofolate + L-Methionine (R00946, EC 2.1.1.13). Catalysed by methionine synthase / methylenetetrahydrofolate reductase (NADH): Lp16_1054. Alternatively: 5-Methyltetrahydropteroyltri-L-glutamate + L-Homocysteine <=> Tetrahydropteroyltri-L-glutamate + L-Methionine (R04405, EC 2.1.1.14). Catalysed by 5-methyltetrahydropteroyltriglutamate--homocysteine methyltransferase: Lp16_1055.

Cysteine biosynthesis, serine => cysteine (module M00021, complete in this genome):
1) L-Serine <=> O-Acetyl-L-serine. L-Serine + Acetyl-CoA <=> O-Acetyl-L-serine + CoA (R00586, EC 2.3.1.30). Catalysed by serine O-acetyltransferase: Lp16_0224.
2) O-Acetyl-L-serine + Hydrogen sulfide => L-Cysteine. O-Acetyl-L-serine + Hydrogen sulfide <=> L-Cysteine + Acetate (R00897, EC 2.5.1.47). Catalysed by cysteine synthase: Lp16_0226.

Cysteine biosynthesis, methionine => cysteine (module M00609, partly present):
1) L-Methionine => S-Adenosyl-L-methionine. Orthophosphate + Diphosphate + S-Adenosyl-L-methionine <=> ATP + L-Methionine + H2O (R00177, EC 2.5.1.6). Catalysed by S-adenosylmethionine synthetase: Lp16_1005.
2) S-Adenosyl-L-methionine => S-Adenosyl-L-homocysteine. Reaction R10404. No gene is listed for this step.
3) S-Adenosyl-L-homocysteine => S-Ribosyl-L-homocysteine. S-Adenosyl-L-homocysteine + H2O <=> S-Ribosyl-L-homocysteine + Adenine (R00194, EC 3.2.2.9). Catalysed by adenosylhomocysteine nucleosidase: Lp16_1705.
4) S-Ribosyl-L-homocysteine => L-Homocysteine. S-Ribosyl-L-homocysteine <=> (S)-4,5-Dihydroxypentane-2,3-dione + L-Homocysteine (R01291, EC 4.4.1.21). Catalysed by S-ribosylhomocysteine lyase: Lp16_0612.
5) L-Homocysteine => L-Cystathionine. Reaction R10305. No gene is listed for this step.
6) L-Cystathionine <=> L-Cysteine. Reaction R01001. No gene is listed for this step.

Further reactions:
  5'-Methylthioadenosine => 5-Methylthio-D-ribose. 5'-Methylthioadenosine + H2O <=> Adenine + 5-Methylthio-D-ribose (R01401, EC 3.2.2.9). Catalysed by adenosylhomocysteine nucleosidase: Lp16_1705.
  4-Methylthio-2-oxobutanoic acid <=> L-Methionine. L-Glutamine + 4-Methylthio-2-oxobutanoic acid <=> 2-Oxoglutaramate + L-Methionine (R12507, EC 2.6.1.117). Catalysed by L-glutamine---4-(methylsulfanyl)-2-oxobutanoate aminotransferase: Lp16_0304.
  S-Adenosyl-L-homocysteine => L-Homocysteine. S-Adenosyl-L-homocysteine + H2O <=> Adenosine + L-Homocysteine (R00192, EC 3.13.2.1). Catalysed by adenosylhomocysteinase: Lp16_F018.
  Methanethiol => L-Methionine. O-Acetyl-L-homoserine + Methanethiol <=> L-Methionine + Acetate (R00651, EC 2.5.1.49). Catalysed by O-acetylhomoserine (thiol)-lyase: Lp16_2015.
  L-Homocysteine => L-Methionine. S-Methyl-L-methionine + L-Homocysteine <=> 2 L-Methionine (R11063, EC 2.1.1.10). Catalysed by homocysteine S-methyltransferase: Lp16_1002.
  L-Homoserine => O-Acetyl-L-homoserine. Acetyl-CoA + L-Homoserine <=> CoA + O-Acetyl-L-homoserine (R01776, EC 2.3.1.31). Catalysed by homoserine O-succinyltransferase/O-acetyltransferase: Lp16_2016.
  O-Acetyl-L-homoserine => L-Homocysteine. O-Acetyl-L-homoserine + Hydrogen sulfide <=> L-Homocysteine + Acetate (R01287, EC 2.5.1.49). Catalysed by O-acetylhomoserine (thiol)-lyase: Lp16_2015.
  O-Acetyl-L-homoserine => L-Homocysteine. O-Acetyl-L-homoserine + Thiosulfate + Thioredoxin + H+ <=> L-Homocysteine + Sulfite + Thioredoxin disulfide + Acetate (R02026). Catalysed by cystathionine gamma-synthase: Lp16_2079; O-acetylhomoserine (thiol)-lyase: Lp16_2015.
  O-Acetyl-L-homoserine => L-Cystathionine. O-Acetyl-L-homoserine + L-Cysteine <=> L-Cystathionine + Acetate (R03217, EC 2.5.1.48). Catalysed by cystathionine gamma-synthase: Lp16_2079.
  O-Succinyl-L-homoserine => 2-Oxobutanoate. O-Succinyl-L-homoserine + H2O <=> 2-Oxobutanoate + Succinate + Ammonia (R00999, EC 2.5.1.48). Catalysed by cystathionine gamma-synthase: Lp16_2079.
  2-Oxobutanoate <=> (S)-2-Aminobutanoate. (S)-2-Aminobutanoate + 2-Oxoglutarate <=> 2-Oxobutanoate + L-Glutamate (R10991, EC 2.6.1.42). Catalysed by branched-chain amino acid aminotransferase: Lp16_1878.
  (S)-2-Aminobutanoate => gamma-L-Glutamyl-L-2-aminobutyrate. ATP + L-Glutamate + (S)-2-Aminobutanoate <=> ADP + Orthophosphate + gamma-L-Glutamyl-L-2-aminobutyrate (R10993, EC 6.3.2.2). Catalysed by glutamate---cysteine ligase: Lp16_1827, Lp16_1837.
  O-Succinyl-L-homoserine => L-Homocysteine. O-Succinyl-L-homoserine + Hydrogen sulfide <=> L-Homocysteine + Succinate (R01288, EC 2.5.1.48). Catalysed by cystathionine gamma-synthase: Lp16_2079.
  L-Cysteine <=> Pyruvate. L-Cysteine + H2O <=> Hydrogen sulfide + Pyruvate + Ammonia (R00782, EC 4.4.1.13). Catalysed by cysteine-S-conjugate beta-lyase: Lp16_0225; cysteine-S-conjugate beta-lyase: Lp16_2168, Lp16_2276.
  3-Sulfino-L-alanine <=> L-Alanine + Sulfur dioxide (R00863, EC 4.1.1.12). Catalysed by aspartate 4-decarboxylase: Lp16_F030.
  Mercaptopyruvate => 3-Mercaptolactate. 3-Mercaptolactate + NAD+ <=> Mercaptopyruvate + NADH + H+ (R03104, EC 1.1.1.27). Catalysed by L-lactate dehydrogenase: Lp16_0885, Lp16_0961, Lp16_0312, Lp16_0467, Lp16_1847.
  L-Cystine => Thiocysteine. L-Cystine + H2O <=> Pyruvate + Ammonia + Thiocysteine (R02408, EC 4.4.1.13). Catalysed by cysteine-S-conjugate beta-lyase: Lp16_0225; cysteine-S-conjugate beta-lyase: Lp16_2168, Lp16_2276.
  L-Serine => Dehydroalanine. L-Serine <=> Dehydroalanine + H2O (R00590, EC 4.3.1.17). Catalysed by L-serine dehydratase: Lp16_0436, Lp16_0437.
  O-Phospho-L-serine <=> 3-Phosphonooxypyruvate. O-Phospho-L-serine + 2-Oxoglutarate <=> 3-Phosphonooxypyruvate + L-Glutamate (R04173, EC 2.6.1.52). Catalysed by phosphoserine aminotransferase: Lp16_0185.
  3-Phosphonooxypyruvate <=> 3-Phospho-D-glycerate. 3-Phospho-D-glycerate + NAD+ <=> 3-Phosphonooxypyruvate + NADH + H+ (R01513, EC 1.1.1.95). Catalysed by D-3-phosphoglycerate dehydrogenase / 2-oxoglutarate reductase: Lp16_0184.
  O-Phospho-L-serine => L-Cysteine. O-Phospho-L-serine + Hydrogen sulfide <=> L-Cysteine + Orthophosphate (R07274, EC 2.5.1.47). Catalysed by cysteine synthase: Lp16_0226.
  L-Methionine S-oxide => L-Methionine. L-Methionine + Thioredoxin disulfide + H2O <=> L-Methionine S-oxide + Thioredoxin (R02025, EC 1.8.4.14). Catalysed by L-methionine (R)-S-oxide reductase: Lp16_1831.

Modules complete in this genome:
  Cysteine biosynthesis, serine => cysteine (M00021)
  Methionine biosynthesis, aspartate => homoserine => methionine (M00017)
